Glutathione metabolism in an organism or community that the file does not name
Subsystem of 2014_09_16_model (marichards/methanococcus), a genome-scale metabolic model of an organism or community that the file does not name. It holds 6 reactions and 6 genes.
The model file names no subsystems; reactions are grouped by the subsystem or pathway that their identifiers have in BiGG, VMH, KEGG or MetaCyc, so a group may be only a fragment of its pathway.

reaction | equation | compartment | EC | gene rule | PMID
rxn00086_c0: glutathione:NADP+ oxidoreductase | H + NADPH + Oxidized_glutathione => NADP + 2 GSH | cytosol | 1.6.4.2, 1.8.1.7 | mmp1332 | -
rxn00350_c0: glutathione hydralase (periplasmic) | H2O + GSH => L-Glutamate + Cys-Gly | cytosol | 2.3.2.2, 3.4.19.13 | - | -
rxn00650_c0: membrane alanyl aminopeptidase | H2O + Cys-Gly <=> Glycine + L-Cysteine | cytosol | 3.4.11.1, 3.4.11.2, 3.4.11.23 | mmp1204 or mmp1444 | -
rxn00351_c0: gamma-L-Glutamyl-L-cysteine:glycine ligase (ADP-forming) | ATP + Glycine + gamma-Glutamylcysteine => H + Phosphate + ADP + GSH | cytosol | 6.3.2.3 | mmp1600 | -
rxn00646_c0: L-Glutamate:L-cysteine gamma-ligase (ADP-forming) | ATP + L-Glutamate + L-Cysteine => H + Phosphate + ADP + gamma-Glutamylcysteine | cytosol | 6.3.2.2 | mmp0437 | -
rxn00198_c0: Isocitrate:NADP+ oxidoreductase (decarboxylating) | NADP + D-threo-Isocitrate <=> CO2 + NADPH + 2-oxoglutarate | cytosol | 1.1.1.42 | mmp0880 | -